Inorganic Ion Transport and Metabolism in Xylanimonas cellulosilytica DSM 15894
Subsystem of KBase model GCF_000024965.1, a genome-scale metabolic model of Xylanimonas cellulosilytica DSM 15894. It holds 11 reactions and 18 genes.
The model file names no subsystems; reactions are grouped by the subsystem or pathway that their identifiers have in BiGG, VMH, KEGG or MetaCyc, so a group may be only a fragment of its pathway.

reaction | equation | compartment | EC | gene rule | PMID
nitrite transport in via proton symport, reversible | H+ [extracellular space] + Nitrite [extracellular space] <-> H+ [cytosol] + Nitrite [cytosol] | several | - | XCEL_RS09140 and XCEL_RS10275 | -
Cadmium-translocating P-type ATPase | H2O [cytosol] + ATP [cytosol] + Cd2+ [cytosol] -> ADP [cytosol] + Phosphate [cytosol] + H+ [cytosol] + Cd2+ [extracellular space] | several | 3.6.3.3, 3.6.3.46, 3.A.3.-.- | XCEL_RS16375 and XCEL_RS10980 | -
FMNH2-dependent monooxygenase (sulfoacetate) | O2 + FMNH2 + Sulfoacetate -> H2O + Glyoxalate + FMN + H+ + Sulfite | cytosol | - | XCEL_RS02175 | -
iron (II) transport via ABC system | H2O [cytosol] + ATP [cytosol] + Fe2+ [extracellular space] -> ADP [cytosol] + Phosphate [cytosol] + H+ [cytosol] + Fe2+ [cytosol] | several | - | XCEL_RS09750 | -
phosphate-transporting ATPase | H2O [cytosol] + ATP [cytosol] + Phosphate [extracellular space] <-> ADP [cytosol] + 2 Phosphate [cytosol] + H+ [cytosol] | several | 3.6.3.27, 3.A.1.7.-, 7.3.2.1 | XCEL_RS14900 and XCEL_RS14885 and XCEL_RS14890 and XCEL_RS14875 and XCEL_RS14905 and XCEL_RS14870 and XCEL_RS14895 and XCEL_RS14880 | -
zinc transport via ABC system | H2O [cytosol] + ATP [cytosol] + Zn2+ [extracellular space] -> ADP [cytosol] + Phosphate [cytosol] + Zn2+ [cytosol] + H+ [cytosol] | several | 3.A.1.15.-, 7.2.2.s | XCEL_RS10910 and XCEL_RS10915 and XCEL_RS10905 and XCEL_RS09325 | -
FMN-dependent monooxygenase (taurine) | O2 + Taurine + FMNH2 -> H2O + FMN + H+ + Sulfite + Aminoacetaldehyde | cytosol | 1.14.14.5 | XCEL_RS02175 | -
ATP phosphohydrolase (ferric-ion-transporting) | H2O [cytosol] + ATP [cytosol] + fe3 [extracellular space] -> ADP [cytosol] + Phosphate [cytosol] + H+ [cytosol] + fe3 [cytosol] | several | 3.6.3.30, 7.2.2.e | - | -
Mercury (Hg+2) ABC transporter | H2O [cytosol] + ATP [cytosol] + Hg2+ [cytosol] -> ADP [cytosol] + Phosphate [cytosol] + H+ [cytosol] + Hg2+ [extracellular space] | several | - | XCEL_RS16375 and XCEL_RS10980 | -
FMNH2-dependent monooxygenase (ethanesulfonate) | O2 + FMNH2 + ethanesulfonate -> H2O + FMN + H+ + Acetaldehyde + Sulfite | cytosol | - | XCEL_RS02175 | -
FMNH2-dependent monooxygenase | O2 + FMNH2 + Isethionate -> H2O + FMN + H+ + Sulfite + Glycolaldehyde | cytosol | 1.14.14.5 | XCEL_RS02175 | -